Cardiolipin Biosynthesis CL(16:0/16:1(9Z)/16:1(9Z)/18:0) (SMP0027065, PW027942)

Organism: Homo sapiens
Category: Metabolite Pathway / Metabolic

Summary
Cardiolipin (CL) is an important component of the inner mitochondrial membrane where it constitutes about 20% of the total lipid composition. It is essential for the optimal function of numerous enzymes that are involved in mitochondrial energy metabolism. (Wikipedia) Cardiolipin biosynthesis occurs mainly in the mitochondria, but there also exists an alternative synthesis route for CDP-diacylglycerol that takes place in the endoplasmic reticulum. This second route may supplement this pathway. All membrane-localized enzymes are coloured dark green in the image. First, dihydroxyacetone phosphate (or glycerone phosphate) from glycolysis is used by the cytosolic enzyme glycerol-3-phosphate dehydrogenase [NAD(+)] to synthesize sn-glycerol 3-phosphate. Second, the mitochondrial outer membrane enzyme glycerol-3-phosphate acyltransferase esterifies an acyl-group to the sn-1 position of sn-glycerol 3-phosphate to form 1-acyl-sn-glycerol 3-phosphate (lysophosphatidic acid or LPA). Third, the enzyme 1-acyl-sn-glycerol-3-phosphate acyltransferase converts LPA into phosphatidic acid (PA or 1,2-diacyl-sn-glycerol 3-phosphate) by esterifying an acyl-group to the sn-2 position of the glycerol backbone. PA is then transferred to the inner mitochondrial membrane to continue cardiolipin synthesis. Fourth, magnesium-dependent phosphatidate cytidylyltransferase catalyzes the conversion of PA into CDP-diacylglycerol. Fifth, CDP-diacylglycerol--glycerol-3-phosphate 3-phosphatidyltransferase synthesizes phosphatidylglycerophosphate (PGP). Sixth, phosphatidylglycerophosphatase and protein-tyrosine phosphatase dephosphorylates PGP to form phosphatidylglycerol (PG). Last, cardiolipin synthase catalyzes the synthesis of cardiolipin by transferring a phosphatidyl group from a second CDP-diacylglycerol to PG. It requires a divalent metal cation cofactor.

Reactions and transport
1. NADH + Dihydroxyacetone phosphate + Hydrogen Ion => NAD + Glycerol 3-phosphate; catalysed by Glycerol-3-phosphate dehydrogenase [NAD(+)], cytoplasmic (GPD1)
2. Palmityl-CoA + Glycerol 3-phosphate => Coenzyme A + LPA(16:0/0:0); catalysed by Glycerol-3-phosphate acyltransferase 1, mitochondrial (GPAM)
3. LPA(16:0/0:0) + Palmitoleyl-CoA => Coenzyme A + PA(16:0/16:1(9Z)); catalysed by 1-acyl-sn-glycerol-3-phosphate acyltransferase epsilon (AGPAT5)
4. Cytidine triphosphate + PA(16:0/16:1(9Z)) => CDP-DG(16:0/16:1(9Z)) + Pyrophosphate; catalysed by Phosphatidate cytidylyltransferase 2 (CDS2); EC 2.7.7.41
5. CDP-DG(16:0/16:1(9Z)) + Glycerol 3-phosphate => PGP(16:0/16:1(9Z)) + Cytidine monophosphate; catalysed by CDP-diacylglycerol--glycerol-3-phosphate 3-phosphatidyltransferase, mitochondrial (PGS1); EC 2.7.8.5
6. PGP(16:0/16:1(9Z)) + Water => PG(16:0/16:1(9Z)) + Phosphate; catalysed by Phosphatidylglycerophosphatase and protein-tyrosine phosphatase 1 (PTPMT1)
7. PG(16:0/16:1(9Z)) + CDP-DG(16:1(9Z)/18:0) => CL(16:0/16:1(9Z)/16:1(9Z)/18:0) + Cytidine monophosphate; catalysed by Cardiolipin synthase (CRLS1)

Linked pathways
Glycolysis via Dihydroxyacetone phosphate

Proteins
Phosphatidate cytidylyltransferase 2 (CDS2, O95674); Cardiolipin synthase (CRLS1, Q9UJA2); CDP-diacylglycerol--glycerol-3-phosphate 3-phosphatidyltransferase, mitochondrial (PGS1, Q32NB8); Glycerol-3-phosphate acyltransferase 1, mitochondrial (GPAM, Q9HCL2); Glycerol-3-phosphate dehydrogenase [NAD(+)], cytoplasmic (GPD1, P21695); Phosphatidylglycerophosphatase and protein-tyrosine phosphatase 1 (PTPMT1, Q8WUK0); 1-acyl-sn-glycerol-3-phosphate acyltransferase epsilon (AGPAT5, Q9NUQ2)

Metabolites
CDP-DG(16:0/16:1(9Z)); CDP-DG(16:1(9Z)/18:0); CL(16:0/16:1(9Z)/16:1(9Z)/18:0); Coenzyme A; Cytidine monophosphate; Cytidine triphosphate; Dihydroxyacetone phosphate; Glycerol 3-phosphate; Hydrogen Ion; LPA(16:0/0:0); NAD; NADH; PA(16:0/16:1(9Z)); PG(16:0/16:1(9Z)); PGP(16:0/16:1(9Z)); Palmitoleyl-CoA; Palmityl-CoA; Phosphate; Pyrophosphate; Water

References
PMID 16678169, PMID 21173190, PMID 22409430, PMID 18238778, PMID 16460752, PMID 24549054, PMID 7772607, PMID 14702039, PMID 17974005